A KEGG organism pathway
Organism: Streptomyces lividans (Prokaryotes > Bacteria > Actinomycetota > Streptomyces) (part 6 of 10)
Genes are placed on KEGG's reference pathway by orthology. The organism may not use every step.

[Reaction sequence 89 (genes listed for only part of it)]
Step 4: D-glycero-alpha-D-manno-Heptose 1-phosphate <=> GDP-D-glycero-alpha-D-manno-heptose. Reaction R09772. No gene is listed for this step.

[Reaction sequence 90 (genes listed for only part of it)]
Step 1: Lycopene <=> gamma-Carotene (R05341, EC 5.5.1.19). Catalysed by lycopene beta-cyclase: SLIV_36940.
Step 2: gamma-Carotene <=> beta-Carotene (R03824, EC 5.5.1.19). Catalysed by lycopene beta-cyclase: SLIV_36940.
Step 3: beta-Carotene => beta-Cryptoxanthin. Reaction R07558. No gene is listed for this step.
Step 4: beta-Cryptoxanthin => Zeaxanthin. Reaction R07559. No gene is listed for this step.

[Further reactions]
- Acetoacetyl-[acp] <=> (3R)-3-Hydroxybutanoyl-[acyl-carrier protein]. (3R)-3-Hydroxybutanoyl-[acyl-carrier protein] + NADP+ <=> Acetoacetyl-[acp] + NADPH + H+ (R04533, EC 1.1.1.100). Catalysed by 3-oxoacyl-[acyl-carrier protein] reductase: SLIV_00320, SLIV_02965, SLIV_06825, SLIV_06900, SLIV_12180, SLIV_14930, SLIV_15770, SLIV_28560, fabG (SLIV_28645), SLIV_31045, SLIV_36290.
- Butyryl-[acp] + Malonyl-[acyl-carrier protein] <=> 3-Oxohexanoyl-[acp]. Butyryl-[acp] + Malonyl-[acyl-carrier protein] <=> 3-Oxohexanoyl-[acp] + CO2 + Acyl-carrier protein (R04952, EC 2.3.1.179). Catalysed by 3-oxoacyl-[acyl-carrier-protein] synthase II: SLIV_21450, SLIV_25750, SLIV_35200.
- 3-Oxohexanoyl-[acp] <=> (3R)-3-Hydroxyhexanoyl-[acyl-carrier protein]. (3R)-3-Hydroxyhexanoyl-[acyl-carrier protein] + NADP+ <=> 3-Oxohexanoyl-[acp] + NADPH + H+ (R04953, EC 1.1.1.100). Catalysed by 3-oxoacyl-[acyl-carrier protein] reductase: SLIV_00320, SLIV_02965, SLIV_06825, SLIV_06900, SLIV_12180, SLIV_14930, SLIV_15770, SLIV_28560, fabG, SLIV_31045, SLIV_36290.
- Hexanoyl-[acp] + Malonyl-[acyl-carrier protein] <=> 3-Oxooctanoyl-[acp]. Hexanoyl-[acp] + Malonyl-[acyl-carrier protein] <=> 3-Oxooctanoyl-[acp] + CO2 + Acyl-carrier protein (R04957, EC 2.3.1.179). Catalysed by 3-oxoacyl-[acyl-carrier-protein] synthase II: SLIV_21450, SLIV_25750, SLIV_35200.
- 3-Oxooctanoyl-[acp] <=> (3R)-3-Hydroxyoctanoyl-[acyl-carrier protein]. (3R)-3-Hydroxyoctanoyl-[acyl-carrier protein] + NADP+ <=> 3-Oxooctanoyl-[acp] + NADPH + H+ (R04536, EC 1.1.1.100). Catalysed by 3-oxoacyl-[acyl-carrier protein] reductase: SLIV_00320, SLIV_02965, SLIV_06825, SLIV_06900, SLIV_12180, SLIV_14930, SLIV_15770, SLIV_28560, fabG, SLIV_31045, SLIV_36290.
- Octanoyl-[acp] + Malonyl-[acyl-carrier protein] <=> 3-Oxodecanoyl-[acp]. Octanoyl-[acp] + Malonyl-[acyl-carrier protein] <=> 3-Oxodecanoyl-[acp] + CO2 + Acyl-carrier protein (R04960, EC 2.3.1.179). Catalysed by 3-oxoacyl-[acyl-carrier-protein] synthase II: SLIV_21450, SLIV_25750, SLIV_35200.
- 3-Oxodecanoyl-[acp] <=> (3R)-3-Hydroxydecanoyl-[acyl-carrier protein]. (3R)-3-Hydroxydecanoyl-[acyl-carrier protein] + NADP+ <=> 3-Oxodecanoyl-[acp] + NADPH (R04534, EC 1.1.1.100). Catalysed by 3-oxoacyl-[acyl-carrier protein] reductase: SLIV_00320, SLIV_02965, SLIV_06825, SLIV_06900, SLIV_12180, SLIV_14930, SLIV_15770, SLIV_28560, fabG, SLIV_31045, SLIV_36290.
- Decanoyl-[acp] + Malonyl-[acyl-carrier protein] <=> 3-Oxododecanoyl-[acp]. Decanoyl-[acp] + Malonyl-[acyl-carrier protein] <=> 3-Oxododecanoyl-[acp] + CO2 + Acyl-carrier protein (R04963, EC 2.3.1.179). Catalysed by 3-oxoacyl-[acyl-carrier-protein] synthase II: SLIV_21450, SLIV_25750, SLIV_35200.
- 3-Oxododecanoyl-[acp] <=> (3R)-3-Hydroxydodecanoyl-[acyl-carrier protein]. (3R)-3-Hydroxydodecanoyl-[acyl-carrier protein] + NADP+ <=> 3-Oxododecanoyl-[acp] + NADPH + H+ (R04964, EC 1.1.1.100). Catalysed by 3-oxoacyl-[acyl-carrier protein] reductase: SLIV_00320, SLIV_02965, SLIV_06825, SLIV_06900, SLIV_12180, SLIV_14930, SLIV_15770, SLIV_28560, fabG, SLIV_31045, SLIV_36290.
- Dodecanoyl-[acyl-carrier protein] + Malonyl-[acyl-carrier protein] <=> 3-Oxotetradecanoyl-[acp]. Dodecanoyl-[acyl-carrier protein] + Malonyl-[acyl-carrier protein] <=> 3-Oxotetradecanoyl-[acp] + CO2 + Acyl-carrier protein (R04726, EC 2.3.1.179). Catalysed by 3-oxoacyl-[acyl-carrier-protein] synthase II: SLIV_21450, SLIV_25750, SLIV_35200.
- 3-Oxotetradecanoyl-[acp] <=> (3R)-3-Hydroxytetradecanoyl-[acyl-carrier protein]. (3R)-3-Hydroxytetradecanoyl-[acyl-carrier protein] + NADP+ <=> 3-Oxotetradecanoyl-[acp] + NADPH + H+ (R04566, EC 1.1.1.100). Catalysed by 3-oxoacyl-[acyl-carrier protein] reductase: SLIV_00320, SLIV_02965, SLIV_06825, SLIV_06900, SLIV_12180, SLIV_14930, SLIV_15770, SLIV_28560, fabG, SLIV_31045, SLIV_36290.
- Tetradecanoyl-[acp] + Malonyl-[acyl-carrier protein] <=> 3-Oxohexadecanoyl-[acp]. Tetradecanoyl-[acp] + Malonyl-[acyl-carrier protein] <=> 3-Oxohexadecanoyl-[acp] + CO2 + Acyl-carrier protein (R04968, EC 2.3.1.179). Catalysed by 3-oxoacyl-[acyl-carrier-protein] synthase II: SLIV_21450, SLIV_25750, SLIV_35200.
- 3-Oxohexadecanoyl-[acp] <=> (3R)-3-Hydroxypalmitoyl-[acyl-carrier protein]. (3R)-3-Hydroxypalmitoyl-[acyl-carrier protein] + NADP+ <=> 3-Oxohexadecanoyl-[acp] + NADPH + H+ (R04543, EC 1.1.1.100). Catalysed by 3-oxoacyl-[acyl-carrier protein] reductase: SLIV_00320, SLIV_02965, SLIV_06825, SLIV_06900, SLIV_12180, SLIV_14930, SLIV_15770, SLIV_28560, fabG, SLIV_31045, SLIV_36290.
- (25R)-3alpha,7alpha,12alpha-Trihydroxy-5beta-cholestan-26-oyl-CoA <=> (25S)-3alpha,7alpha,12alpha-Trihydroxy-5beta-cholestan-26-oyl-CoA (R08734, EC 5.1.99.4). Catalysed by alpha-methylacyl-CoA racemase: SLIV_04595, SLIV_04860.
- (25R)-3alpha,7alpha-Dihydroxy-5beta-cholestanoyl-CoA <=> (25S)-3alpha,7alpha-Dihydroxy-5beta-cholestanoyl-CoA (R08739, EC 5.1.99.4). Catalysed by alpha-methylacyl-CoA racemase: SLIV_04595, SLIV_04860.
- 3-Oxopropanoate <=> 3-Hydroxypropanoate. 3-Hydroxypropanoate + NADP+ <=> 3-Oxopropanoate + NADPH + H+ (R09289, EC 1.1.1.-). Catalysed by 3-hydroxypropanoate dehydrogenase: SLIV_03570, SLIV_13140.
- 3-Hydroxypropionyl-CoA <=> Propenoyl-CoA. 3-Hydroxypropionyl-CoA <=> Propenoyl-CoA + H2O (R03045, EC 4.2.1.17). Catalysed by enoyl-CoA hydratase: SLIV_11210; 3-hydroxyacyl-CoA dehydrogenase / enoyl-CoA hydratase / 3-hydroxybutyryl-CoA epimerase: SLIV_04575, SLIV_04850.
- Propanoyl-CoA <=> (S)-Methylmalonyl-CoA. ATP + Propanoyl-CoA + HCO3- <=> ADP + Orthophosphate + (S)-Methylmalonyl-CoA (R01859, EC 6.4.1.3). Catalysed by acetyl-CoA/propionyl-CoA/long-chain acyl-CoA carboxylase, biotin carboxylase, biotin carboxyl carrier protein: bccA1, bccA2; propionyl-CoA/long-chain acyl-CoA carboxylase carboxyl transferase subunit: pccB2 (SLIV_13745).
- (S)-Methylmalonyl-CoA <=> (R)-Methylmalonyl-CoA. (R)-Methylmalonyl-CoA <=> (S)-Methylmalonyl-CoA (R02765, EC 5.1.99.1). Catalysed by methylmalonyl-CoA/ethylmalonyl-CoA epimerase: SLIV_11505.
- (R)-Methylmalonyl-CoA <=> Succinyl-CoA (R00833, EC 5.4.99.2). Catalysed by methylmalonyl-CoA mutase, N-terminal domain: bhbA (SLIV_14030).
- Long-chain trans-2-enoyl-[acyl-carrier protein] => Long-chain acyl-[acyl-carrier protein]. Long-chain acyl-[acyl-carrier protein] + NAD+ <=> Long-chain trans-2-enoyl-[acyl-carrier protein] + NADH + H+ (R13261, EC 1.3.1.118). Catalysed by meromycolic acid enoyl-[acyl-carrier protein] reductase: SLIV_28650.
- Very-long-chain trans-2-enoyl-[acyl-carrier protein] => Very-long-chain acyl-[acyl-carrier protein]. Very-long-chain acyl-[acyl-carrier protein] + NAD+ <=> Very-long-chain trans-2-enoyl-[acyl-carrier protein] + NADH + H+ (R13265, EC 1.3.1.118). Catalysed by meromycolic acid enoyl-[acyl-carrier protein] reductase: SLIV_28650.
- Ultra-long-chain mono-unsaturated trans-2-enoyl-[acyl-carrier protein] <=> Ultra-long-chain mono-unsaturated acyl-[acyl-carrier protein]. Ultra-long-chain mono-unsaturated acyl-[acyl-carrier protein] + NAD+ <=> Ultra-long-chain mono-unsaturated trans-2-enoyl-[acyl-carrier protein] + NADH + H+ (R13269, EC 1.3.1.118). Catalysed by meromycolic acid enoyl-[acyl-carrier protein] reductase: SLIV_28650.
- Ultra-long-chain di-unsaturated trans-2-enoyl-[acyl-carrier protein] <=> Ultra-long-chain di-unsaturated acyl-[acyl-carrier protein]. Ultra-long-chain di-unsaturated acyl-[acyl-carrier protein] + NAD+ <=> Ultra-long-chain di-unsaturated trans-2-enoyl-[acyl-carrier protein] + NADH + H+ (R13273, EC 1.3.1.118). Catalysed by meromycolic acid enoyl-[acyl-carrier protein] reductase: SLIV_28650.
- 2-Hydroxymuconate <=> gamma-Oxalocrotonate (R03966, EC 5.3.2.6). Catalysed by 4-oxalocrotonate tautomerase: SLIV_14925.
- 2-Hydroxy-5-methyl-cis,cis-muconate <=> 2-Oxo-5-methyl-cis-muconate (R05389, EC 5.3.2.6). Catalysed by 4-oxalocrotonate tautomerase: SLIV_14925.
- OPC8-CoA <=> trans-2-Enoyl-OPC8-CoA. OPC8-CoA + FAD <=> trans-2-Enoyl-OPC8-CoA + FADH2 (R07888, EC 1.3.3.6). Catalysed by acyl-CoA oxidase: SLIV_21455.
- 3-Oxo-OPC8-CoA <=> OPC6-CoA. OPC6-CoA + Acetyl-CoA <=> CoA + 3-Oxo-OPC8-CoA (R07891, EC 2.3.1.16). Catalysed by acetyl-CoA acyltransferase: SLIV_08010, fadA.
- OPC6-CoA <=> trans-2-Enoyl-OPC6-CoA. OPC6-CoA + FAD <=> trans-2-Enoyl-OPC6-CoA + FADH2 (R07892, EC 1.3.3.6). Catalysed by acyl-CoA oxidase: SLIV_21455.
- 3-Oxo-OPC6-CoA <=> OPC4-CoA. OPC4-CoA + Acetyl-CoA <=> CoA + 3-Oxo-OPC6-CoA (R07895, EC 2.3.1.16). Catalysed by acetyl-CoA acyltransferase: SLIV_08010, fadA.
- OPC4-CoA <=> trans-2-Enoyl-OPC4-CoA. OPC4-CoA + FAD <=> trans-2-Enoyl-OPC4-CoA + FADH2 (R07896, EC 1.3.3.6). Catalysed by acyl-CoA oxidase: SLIV_21455.
- 3-Oxo-OPC4-CoA <=> (+)-7-Isojasmonic acid CoA. (+)-7-Isojasmonic acid CoA + Acetyl-CoA <=> CoA + 3-Oxo-OPC4-CoA (R07899, EC 2.3.1.16). Catalysed by acetyl-CoA acyltransferase: SLIV_08010, fadA.
- (2S)-Ethylmalonyl-CoA <=> (2R)-Ethylmalonyl-CoA (R09979, EC 5.1.99.1). Catalysed by methylmalonyl-CoA/ethylmalonyl-CoA epimerase: SLIV_11505.
- (2R)-Ethylmalonyl-CoA <=> (2S)-Methylsuccinyl-CoA (R09292, EC 5.4.99.63). Catalysed by ethylmalonyl-CoA mutase: meaA (SLIV_06065).
- 2-Oxoglutarate <=> L-Glutamate. L-Glutamate + NADP+ + H2O <=> 2-Oxoglutarate + Ammonia + NADPH + H+ (R00248, EC 1.4.1.13, 1.4.1.4). Catalysed by glutamate dehydrogenase (NADP+): gdh (SLIV_14920); glutamate synthase (NADPH) large chain: gltB (SLIV_27580); glutamate synthase (NADPH) small chain: gltD (SLIV_27585), SLIV_27830.
- D-Erythrose 4-phosphate + Glycerone phosphate <=> Sedoheptulose 1,7-bisphosphate. Sedoheptulose 1,7-bisphosphate <=> Glycerone phosphate + D-Erythrose 4-phosphate (R01829, EC 4.1.2.13). Catalysed by fructose-bisphosphate aldolase, class II: SLIV_09345, fba.
- 5'-Methylthioadenosine <=> S-Methyl-5-thio-D-ribose 1-phosphate. 5'-Methylthioadenosine + Orthophosphate <=> Adenine + S-Methyl-5-thio-D-ribose 1-phosphate (R01402, EC 2.4.2.28). Catalysed by 5'-methylthioadenosine phosphorylase: SLIV_21750; purine-nucleoside/S-methyl-5'-thioadenosine phosphorylase / adenosine deaminase: SLIV_27300.
- S-Methyl-5-thio-D-ribose 1-phosphate <=> S-Methyl-5-thio-D-ribulose 1-phosphate (R04420, EC 5.3.1.23). Catalysed by methylthioribose-1-phosphate isomerase: SLIV_22640.
- trans-Anhydromevalonate 5-phosphate <=> Isopentenyl phosphate. trans-Anhydromevalonate 5-phosphate <=> Isopentenyl phosphate + CO2 (R12895, EC 4.1.1.126). Catalysed by flavin prenyltransferase: SLIV_15815.
- Chorismate <=> 2-Amino-2-deoxyisochorismate. 2-Amino-2-deoxyisochorismate + L-Glutamate <=> Chorismate + L-Glutamine (R08956, EC 2.6.1.86). Catalysed by 2-amino-4-deoxychorismate synthase: phzB (SLIV_27120).
- Dolichyl phosphate D-mannose + [Protein]-L-serine <=> (Man)1 (Ser/Thr)1. Dolichyl phosphate D-mannose + [Protein]-L-serine <=> Dolichyl phosphate + G13027 (R07620, EC 2.4.1.109). Catalysed by dolichyl-phosphate-mannose-protein mannosyltransferase: SLIV_21925.
- L-2-Aminoadipate <=> 2-Oxoadipate. L-2-Aminoadipate + 2-Oxoglutarate <=> 2-Oxoadipate + L-Glutamate (R01939, EC 2.6.1.39). Catalysed by 2-aminoadipate transaminase: SLIV_21260.
- D-Glycerate <=> 2-Phospho-D-glycerate. D-Glycerate + ATP <=> 2-Phospho-D-glycerate + ADP (R08572, EC 2.7.1.165). Catalysed by glycerate 2-kinase: SLIV_06095, SLIV_26980.
- Pretetramid <=> 6-Methylpretetramide. S-Adenosyl-L-methionine + Pretetramid <=> S-Adenosyl-L-homocysteine + 6-Methylpretetramide (R09189, EC 2.1.1.-). Catalysed by C-methyltransferase: SLIV_02050.
- 2-Phosphoglycolate <=> Glycolate. 2-Phosphoglycolate + H2O <=> Glycolate + Orthophosphate (R01334, EC 3.1.3.18). Catalysed by phosphoglycolate phosphatase: SLIV_16780.
- Glycolate + Oxygen <=> Glyoxylate + Hydrogen peroxide (R00475, EC 1.1.3.15). Catalysed by glycolate dehydrogenase FAD-linked subunit: SLIV_23070.
- Glyoxylate + L-Glutamate <=> 2-Oxoglutarate + Glycine. Glycine + 2-Oxoglutarate <=> Glyoxylate + L-Glutamate (R00372, EC 2.6.1.-). Catalysed by 2-aminoadipate transaminase: SLIV_21260.
- Glyoxylate <=> Glycine. L-Alanine + Glyoxylate <=> Pyruvate + Glycine (R00369, EC 2.6.1.-). Catalysed by 2-aminoadipate transaminase: SLIV_21260.
- Malonyl-[acp] methyl ester <=> 3-Ketoglutaryl-[acp] methyl ester. Malonyl-[acp] methyl ester + Malonyl-[acyl-carrier protein] <=> 3-Ketoglutaryl-[acp] methyl ester + CO2 + Acyl-carrier protein (R10115, EC 2.3.1.179). Catalysed by 3-oxoacyl-[acyl-carrier-protein] synthase II: SLIV_21450, SLIV_25750, SLIV_35200.
- 3-Ketoglutaryl-[acp] methyl ester <=> 3-Hydroxyglutaryl-[acp] methyl ester. 3-Ketoglutaryl-[acp] methyl ester + NADPH + H+ <=> 3-Hydroxyglutaryl-[acp] methyl ester + NADP+ (R10116, EC 1.1.1.100). Catalysed by 3-oxoacyl-[acyl-carrier protein] reductase: SLIV_00320, SLIV_02965, SLIV_06825, SLIV_06900, SLIV_12180, SLIV_14930, SLIV_15770, SLIV_28560, fabG, SLIV_31045, SLIV_36290.
- Glutaryl-[acp] methyl ester <=> 3-Ketopimeloyl-[acp] methyl ester. Glutaryl-[acp] methyl ester + Malonyl-[acyl-carrier protein] <=> 3-Ketopimeloyl-[acp] methyl ester + CO2 + Acyl-carrier protein (R10119, EC 2.3.1.179). Catalysed by 3-oxoacyl-[acyl-carrier-protein] synthase II: SLIV_21450, SLIV_25750, SLIV_35200.
- 3-Ketopimeloyl-[acp] methyl ester <=> 3-Hydroxypimeloyl-[acp] methyl ester. 3-Ketopimeloyl-[acp] methyl ester + NADPH + H+ <=> 3-Hydroxypimeloyl-[acp] methyl ester + NADP+ (R10120, EC 1.1.1.100). Catalysed by 3-oxoacyl-[acyl-carrier protein] reductase: SLIV_00320, SLIV_02965, SLIV_06825, SLIV_06900, SLIV_12180, SLIV_14930, SLIV_15770, SLIV_28560, fabG, SLIV_31045, SLIV_36290.
- 4-Methoxy-2,2'-bipyrrole-5-carbaldehyde + 2-Methyl-3-n-amyl-pyrrole <=> Prodigiosin. 4-Methoxy-2,2'-bipyrrole-5-carbaldehyde + 2-Methyl-3-n-amyl-pyrrole + ATP <=> Prodigiosin + ADP + Orthophosphate (R11662). Catalysed by prodigiosin/undecylprodigiosin synthetase: SLIV_09125.
- D-Ribulose 1-phosphate <=> Glycerone phosphate. D-Ribulose 1-phosphate <=> Glycerone phosphate + Glycolaldehyde (R12696, EC 4.1.2.17). Catalysed by L-fuculose-phosphate aldolase: SLIV_28495.
- Demethylmenaquinol <=> Menaquinol. Demethylmenaquinol + S-Adenosyl-L-methionine <=> Menaquinol + S-Adenosyl-L-homocysteine (R09736, EC 2.1.1.163). Catalysed by demethylmenaquinone methyltransferase / 2-methoxy-6-polyprenyl-1,4-benzoquinol methylase: ubiE (SLIV_15485).
- 4-Hydroxybenzoate + all-trans-Polyprenyl diphosphate <=> 4-Hydroxy-3-polyprenylbenzoate. all-trans-Polyprenyl diphosphate + 4-Hydroxybenzoate <=> 4-Hydroxy-3-polyprenylbenzoate + Diphosphate (R05000, EC 2.5.1.39). Catalysed by 4-hydroxybenzoate polyprenyltransferase: SLIV_15820.
- 4-Hydroxy-3-polyprenylbenzoate <=> 2-Polyprenylphenol. 2-Polyprenylphenol + CO2 <=> 4-Hydroxy-3-polyprenylbenzoate (R04985, EC 4.1.1.98). Catalysed by 4-hydroxy-3-polyprenylbenzoate decarboxylase: SLIV_15825; flavin prenyltransferase: SLIV_15815.
- 2-Methoxy-6-all-trans-polyprenyl-1,4-benzoquinol <=> 5-Methoxy-2-methyl-3-(all-trans-polyprenyl)benzene-1,4-diol. S-Adenosyl-L-methionine + 2-Methoxy-6-all-trans-polyprenyl-1,4-benzoquinol <=> S-Adenosyl-L-homocysteine + 5-Methoxy-2-methyl-3-(all-trans-polyprenyl)benzene-1,4-diol (R09737, EC 2.1.1.201). Catalysed by demethylmenaquinone methyltransferase / 2-methoxy-6-polyprenyl-1,4-benzoquinol methylase: ubiE.
- UDP-glucose <=> UDP-glucuronate. UDP-glucose + H2O + 2 NAD+ <=> UDP-glucuronate + 2 NADH + 2 H+ (R00286, EC 1.1.1.22). Catalysed by UDPglucose 6-dehydrogenase: rkpK (SLIV_22435).
- D-Xylulose <=> D-Xylulose 5-phosphate. ATP + D-Xylulose <=> ADP + D-Xylulose 5-phosphate (R01639, EC 2.7.1.17). Catalysed by xylulokinase: SLIV_25375, xylB (SLIV_31950).
- trans-Cinnamate <=> cis-3-(3-Carboxyethenyl)-3,5-cyclohexadiene-1,2-diol. trans-Cinnamate + Oxygen + NADH + H+ <=> cis-3-(3-Carboxyethenyl)-3,5-cyclohexadiene-1,2-diol + NAD+ (R06783, EC 1.14.12.19). Catalysed by 3-phenylpropionate/trans-cinnamate dioxygenase ferredoxin reductase component: SLIV_00970, SLIV_03690, SLIV_25340, SLIV_27175; 3-phenylpropionate/trans-cinnamate dioxygenase ferredoxin component: SLIV_28100.
- trans-3-Hydroxycinnamate <=> trans-2,3-Dihydroxycinnamate. trans-3-Hydroxycinnamate + Oxygen + NADH + H+ <=> trans-2,3-Dihydroxycinnamate + H2O + NAD+ (R06787, EC 1.14.13.127). Catalysed by 3-(3-hydroxy-phenyl)propionate hydroxylase: SLIV_09750.
- Tetracycline <=> Chlortetracycline. Tetracycline + FADH2 + Cl- + Oxygen + H+ <=> Chlortetracycline + FAD + 2 H2O (R11478, EC 1.14.19.49). Catalysed by tetracycline 7-halogenase / FADH2 O2-dependent halogenase: SLIV_31415.
- (Z)-But-2-ene-1,2,3-tricarboxylate <=> (2S,3R)-3-Hydroxybutane-1,2,3-tricarboxylate. (2S,3R)-3-Hydroxybutane-1,2,3-tricarboxylate <=> (Z)-But-2-ene-1,2,3-tricarboxylate + H2O (R04425, EC 4.2.1.99). Catalysed by aconitate hydratase A / 2-methylisocitrate dehydratase: acnA.
- L-Galactose <=> L-Galactono-1,4-lactone. L-Galactose + NAD+ <=> L-Galactono-1,4-lactone + NADH + H+ (R07675, EC 1.1.1.122). Catalysed by D-threo-aldose 1-dehydrogenase: SLIV_03465, SLIV_36190.
- Oxaloacetate <=> L-Aspartate. L-Aspartate + 2-Oxoglutarate <=> Oxaloacetate + L-Glutamate (R00355, EC 2.6.1.1). Catalysed by aspartate aminotransferase: aspC.
- Pyruvate <=> L-Alanine. L-Alanine + 2-Oxoglutarate <=> Pyruvate + L-Glutamate (R00258, EC 2.6.1.2). Catalysed by alanine-synthesizing transaminase: SLIV_07030, alaA (SLIV_13475).
- (6Z,9Z,12Z,15Z,18Z,21Z)-Tetracosahexaenoyl-CoA => (2E,6Z,9Z,12Z,15Z,18Z,21Z)-Tetracosaheptaenoyl-CoA. (6Z,9Z,12Z,15Z,18Z,21Z)-Tetracosahexaenoyl-CoA + Oxygen <=> (2E,6Z,9Z,12Z,15Z,18Z,21Z)-Tetracosaheptaenoyl-CoA + Hydrogen peroxide (R07934, EC 1.3.3.6). Catalysed by acyl-CoA oxidase: SLIV_21455.
- (6Z,9Z,12Z,15Z,18Z)-Tetracosapentaenoyl-CoA => (2E,6Z,9Z,12Z,15Z,18Z)-Tetracosahexaenoyl-CoA. (6Z,9Z,12Z,15Z,18Z)-Tetracosapentaenoyl-CoA + Oxygen <=> (2E,6Z,9Z,12Z,15Z,18Z)-Tetracosahexaenoyl-CoA + Hydrogen peroxide (R07950, EC 1.3.3.6). Catalysed by acyl-CoA oxidase: SLIV_21455.
- Anthraniloyl-CoA <=> 2-Methylquinolin-4-ol. Anthraniloyl-CoA + 2 Malonyl-CoA <=> 2-Methylquinolin-4-ol + 3 CO2 + 3 CoA (R12049, EC 2.3.1.-). Catalysed by acyl carrier protein: SLIV_21445, SLIV_25755, SLIV_31455, SLIV_35195.
- Indoleglycerol phosphate <=> Indole. Indoleglycerol phosphate <=> Indole + D-Glyceraldehyde 3-phosphate (R02340, EC 4.2.1.20). Catalysed by tryptophan synthase alpha chain: trpA; tryptophan synthase beta chain: trpB.
- Acetate <=> Acetyl-CoA. ATP + Acetate + CoA <=> AMP + Diphosphate + Acetyl-CoA (R00235, EC 6.2.1.1). Catalysed by acetyl-CoA synthetase: SLIV_07160, acsA (SLIV_20470).
- L-Gulonate <=> L-Gulono-1,4-lactone. L-Gulono-1,4-lactone + H2O <=> L-Gulonate (R02933, EC 3.1.1.17). Catalysed by gluconolactonase: SLIV_35325.
- 2-Amino-3-carboxymuconate semialdehyde <=> 2-Aminomuconate semialdehyde. 2-Amino-3-carboxymuconate semialdehyde <=> 2-Aminomuconate semialdehyde + CO2 (R04323, EC 4.1.1.45). Catalysed by aminocarboxymuconate-semialdehyde decarboxylase: SLIV_06625.
- 5,10-Methylenetetrahydrofolate <=> 5-Methyltetrahydrofolate. 5-Methyltetrahydrofolate + NAD+ <=> 5,10-Methylenetetrahydrofolate + NADH + H+ (R07168, EC 1.5.1.54). Catalysed by methylenetetrahydrofolate reductase (NADH): metF (SLIV_27190).
- 2-Oxo-3-hydroxy-4-phosphobutanoate <=> O-Phospho-4-hydroxy-L-threonine. O-Phospho-4-hydroxy-L-threonine + 2-Oxoglutarate <=> 2-Oxo-3-hydroxy-4-phosphobutanoate + L-Glutamate (R05085, EC 2.6.1.52). Catalysed by phosphoserine aminotransferase: serC.
- Pyridoxine phosphate <=> Pyridoxal phosphate. Pyridoxine phosphate + Oxygen <=> Hydrogen peroxide + Pyridoxal phosphate (R00278, EC 1.4.3.5). Catalysed by pyridoxamine 5'-phosphate oxidase: SLIV_16340, pdxH (SLIV_16495).
- L-4-Hydroxyphenylglycine + L-Arginine + L-Serine <=> Nocardicin G. 5 ATP + 3 L-4-Hydroxyphenylglycine + L-Arginine + L-Serine + H2O <=> 5 AMP + 5 Diphosphate + Nocardicin G + L-4-Hydroxyphenylglycyl-L-arginine (R10880). Catalysed by MbtH protein: SLIV_21600, SLIV_35495.
- D-Galactonate <=> 2-Dehydro-3-deoxy-D-galactonate. D-Galactonate <=> 2-Dehydro-3-deoxy-D-galactonate + H2O (R03033, EC 4.2.1.6). Catalysed by galactonate dehydratase: SLIV_25695.
- Thiamin monophosphate <=> Thiamine. Thiamin monophosphate + H2O <=> Thiamine + Orthophosphate (R02135, EC 3.1.3.100). Catalysed by ribosome biogenesis GTPase / thiamine phosphate phosphatase: rsgA (SLIV_07390), SLIV_12310.
- 2-trans,6-trans-Farnesal <=> Farnesoic acid. 2-trans,6-trans-Farnesal + NAD+ + H2O <=> Farnesoic acid + NADH + H+ (R08146, EC 1.2.1.3). Catalysed by aldehyde dehydrogenase (NAD+): SLIV_03580, SLIV_13810, SLIV_20670, SLIV_29210.
- (S)-Malate <=> Glyoxylate. (S)-Malate + CoA <=> Acetyl-CoA + H2O + Glyoxylate (R00472, EC 2.3.3.9). Catalysed by malate synthase: aceB (SLIV_06930).
- Maleic acid <=> Fumarate (R01087, EC 5.2.1.1). Catalysed by maleate isomerase: SLIV_23550.
- L-Threonine <=> 2-Oxobutanoate. L-Threonine <=> 2-Oxobutanoate + Ammonia (R00996, EC 4.3.1.19). Catalysed by threonine dehydratase: SLIV_02835, SLIV_13580.
- (Gal)1 (GlcNAc)2 (S)1 <=> (Gal)1 (GlcNAc)1 (S)1. G13074 + H2O <=> G01391 + N-Acetyl-D-glucosamine (R07809, EC 3.2.1.52). Catalysed by hexosaminidase: SLIV_14075, SLIV_22980, SLIV_23745, SLIV_35275.
- (Gal)1 (GlcNAc)2 (S)2 <=> (Gal)1 (GlcNAc)1 (S)1. G13073 + H2O <=> G01391 + N-Acetyl-D-glucosamine 6-sulfate (R07810, EC 3.2.1.52). Catalysed by hexosaminidase: SLIV_14075, SLIV_22980, SLIV_23745, SLIV_35275.
- N-Acetyl-D-mannosamine 6-phosphate <=> N-Acetylneuraminate 9-phosphate. N-Acetylneuraminate 9-phosphate + Orthophosphate <=> N-Acetyl-D-mannosamine 6-phosphate + Phosphoenolpyruvate + H2O (R04435, EC 2.5.1.56). Catalysed by N-acetylneuraminate synthase: SLIV_13970.
- D-Glyceraldehyde 3-phosphate <=> (5-Formylfuran-3-yl)methyl phosphate. (5-Formylfuran-3-yl)methyl phosphate + Orthophosphate + 2 H2O <=> 2 D-Glyceraldehyde 3-phosphate (R10935, EC 4.2.3.153). Catalysed by (5-formylfuran-3-yl)methyl phosphate synthase: SLIV_06225.
- Very-long-chain acyl-CoA <=> Very-long-chain alpha-carboxyacyl-CoA. ATP + Very-long-chain acyl-CoA + HCO3- <=> ADP + Orthophosphate + Very-long-chain alpha-carboxyacyl-CoA (R13256, EC 6.4.1.-). Catalysed by acetyl-CoA/propionyl-CoA/long-chain acyl-CoA carboxylase, biotin carboxylase, biotin carboxyl carrier protein: bccA1, bccA2; propionyl-CoA/long-chain acyl-CoA carboxylase carboxyl transferase subunit: pccB2.
- Trehalose monomycolate <=> Trehalose dimycolate. 2 Trehalose monomycolate <=> alpha,alpha-Trehalose + Trehalose dimycolate (R13277, EC 2.3.1.122). Catalysed by diacylglycerol O-acyltransferase / trehalose O-mycolyltransferase / mycolyltransferase Ag85: SLIV_05380.
- Trehalose monomycolate <=> mAGP. Trehalose monomycolate + AGP <=> alpha,alpha-Trehalose + mAGP (R13278, EC 2.3.1.-). Catalysed by diacylglycerol O-acyltransferase / trehalose O-mycolyltransferase / mycolyltransferase Ag85: SLIV_05380.
- Trehalose monomycolate + D-Glucose <=> Glucose monomycolate. Trehalose monomycolate + D-Glucose <=> alpha,alpha-Trehalose + Glucose monomycolate (R13280, EC 2.3.1.-). Catalysed by diacylglycerol O-acyltransferase / trehalose O-mycolyltransferase / mycolyltransferase Ag85: SLIV_05380.
- (2R)-O-Phospho-3-sulfolactate <=> (2R)-3-Sulfolactate. (2R)-O-Phospho-3-sulfolactate + H2O <=> (2R)-3-Sulfolactate + Orthophosphate (R05789, EC 3.1.3.71). Catalysed by 2-phosphosulfolactate phosphatase: comB (SLIV_01260).
- (2R)-3-Sulfolactate <=> 3-Sulfopyruvate. (2R)-3-Sulfolactate + NAD+ <=> 3-Sulfopyruvate + NADH + H+ (R07136, EC 1.1.1.37). Catalysed by malate dehydrogenase: mdh.
- D-Mannonate <=> 2-Dehydro-3-deoxy-D-gluconate. D-Mannonate <=> 2-Dehydro-3-deoxy-D-gluconate + H2O (R05606, EC 4.2.1.8). Catalysed by mannonate dehydratase: SLIV_01170.
- Propanoyl-CoA <=> Propenoyl-CoA. Propanoyl-CoA + Oxygen <=> Propenoyl-CoA + Hydrogen peroxide (R12356, EC 1.3.3.6). Catalysed by acyl-CoA oxidase: SLIV_21455.
- 3-Oxopropanoate <=> Acetyl-CoA. 3-Oxopropanoate + CoA + NAD+ <=> Acetyl-CoA + CO2 + NADH + H+ (R00705, EC 1.2.1.18, 1.2.1.27). Catalysed by malonate-semialdehyde dehydrogenase (acetylating) / methylmalonate-semialdehyde dehydrogenase: iolA2 (SLIV_24040).
- 3-Oxopropanoate <=> Acetyl-CoA. 3-Oxopropanoate + CoA + NADP+ <=> Acetyl-CoA + CO2 + NADPH + H+ (R00706, EC 1.2.1.18). Catalysed by malonate-semialdehyde dehydrogenase (acetylating) / methylmalonate-semialdehyde dehydrogenase: iolA2.
- 5-Carboxymethyl-2-hydroxymuconate <=> 5-Carboxy-2-oxohept-3-enedioate (R04379, EC 5.3.3.10). Catalysed by 5-carboxymethyl-2-hydroxymuconate isomerase: SLIV_26595.
- Ascorbate <=> L-Ascorbate 6-phosphate. Protein N(pi)-phospho-L-histidine + Ascorbate <=> Protein histidine + L-Ascorbate 6-phosphate (R07671, EC 2.7.1.194). Catalysed by ascorbate PTS system EIIA or EIIAB component: SLIV_37240; ascorbate PTS system EIIC component: SLIV_37245.
- Acetoacetate <=> (R)-3-Hydroxybutanoate. (R)-3-Hydroxybutanoate + NAD+ <=> Acetoacetate + NADH + H+ (R01361, EC 1.1.1.30). Catalysed by 3-hydroxybutyrate dehydrogenase: SLIV_32730.
- L-Serine <=> Pyruvate. L-Serine <=> Pyruvate + Ammonia (R00220, EC 4.3.1.17, 4.3.1.19). Catalysed by L-serine dehydratase: sdaA (SLIV_11160); threonine dehydratase: SLIV_02835, SLIV_13580.
- 3-Aminopropanal <=> beta-Alanine. 3-Aminopropanal + NAD+ + H2O <=> beta-Alanine + NADH + H+ (R00904, EC 1.2.1.3). Catalysed by aldehyde dehydrogenase (NAD+): SLIV_03580, SLIV_13810, SLIV_20670, SLIV_29210.
- 8-Amino-7-(carboxyamino)nonanoate <=> Dethiobiotin. 8-Amino-7-(carboxyamino)nonanoate + ATP <=> Dethiobiotin + ADP + Orthophosphate (R12934, EC 6.3.3.3). Catalysed by dethiobiotin synthetase: bioD.
- D-Glucose 1-phosphate <=> CDP-glucose. CTP + D-Glucose 1-phosphate <=> Diphosphate + CDP-glucose (R00956, EC 2.7.7.33). Catalysed by glucose-1-phosphate cytidylyltransferase: SLIV_35975.
- UDP-N-acetyl-alpha-D-glucosamine <=> UDP-N-acetyl-2-amino-2-deoxy-D-glucuronate. UDP-N-acetyl-alpha-D-glucosamine + 2 NAD+ + H2O <=> UDP-N-acetyl-2-amino-2-deoxy-D-glucuronate + 2 NADH + 2 H+ (R00421, EC 1.1.1.136). Catalysed by UDP-N-acetyl-D-glucosamine dehydrogenase: SLIV_13135, SLIV_14495.
- Decaprenol phosphate + UDP-N-acetyl-D-glucosamine <=> GlcNAc-pyrophosphoryldecaprenol. UDP-N-acetyl-D-glucosamine + Decaprenol phosphate <=> UMP + GlcNAc-pyrophosphoryldecaprenol (R12075, EC 2.7.8.35). Catalysed by UDP-GlcNAc:undecaprenyl-phosphate/decaprenyl-phosphate GlcNAc-1-phosphate transferase: SLIV_11665, SLIV_19940.
- 1D-myo-Inositol 3-phosphate <=> myo-Inositol. 1D-myo-Inositol 3-phosphate + H2O <=> myo-Inositol + Orthophosphate (R01187, EC 3.1.3.25). Catalysed by myo-inositol-1(or 4)-monophosphatase: SLIV_09305, SLIV_35545.
- N4-Acetylaminobutanal <=> 4-Acetamidobutanoate. N4-Acetylaminobutanal + NAD+ + H2O <=> 4-Acetamidobutanoate + NADH + H+ (R05050, EC 1.2.1.3). Catalysed by aldehyde dehydrogenase (NAD+): SLIV_03580, SLIV_13810, SLIV_20670, SLIV_29210.
- 3-Deoxy-D-manno-octulosonate <=> CMP-3-deoxy-D-manno-octulosonate. CTP + 3-Deoxy-D-manno-octulosonate <=> Diphosphate + CMP-3-deoxy-D-manno-octulosonate (R03351, EC 2.7.7.38). Catalysed by 3-deoxy-manno-octulosonate cytidylyltransferase (CMP-KDO synthetase): SLIV_08485.

The pathway described above: Metabolic pathways - Streptomyces lividans
KEGG pathway slv01100
